Pathway: Glycolysis / Gluconeogenesis - Cronobacter sakazakii ATCC 29544
KEGG pathway csj00010
Organism: Cronobacter sakazakii ATCC 29544 (Prokaryotes > Bacteria > Enterobacteria > Cronobacter)
Genes are placed on KEGG's reference pathway by orthology. The organism may not use every step.
Class: Metabolism > Carbohydrate metabolism

Glycolysis is the process of converting glucose into pyruvate and generating small amounts of ATP (energy) and NADH (reducing power). It is a central pathway that produces important precursor metabolites: six-carbon compounds of glucose-6P and fructose-6P and three-carbon compounds of glycerone-P, glyceraldehyde-3P, glycerate-3P, phosphoenolpyruvate, and pyruvate. Acetyl-CoA, another important precursor metabolite, is produced by oxidative decarboxylation of pyruvate. When the enzyme genes of this pathway are examined in completely sequenced genomes, the reaction steps of three-carbon compounds from glycerone-P to pyruvate form a conserved core module, which is found in almost all organisms and which sometimes contains operon structures in bacterial genomes. Gluconeogenesis is a synthesis pathway of glucose from noncarbohydrate precursors. It is essentially a reversal of glycolysis with minor variations of alternative paths.

[Glycolysis (Embden-Meyerhof pathway), glucose => pyruvate (module M00001, complete in this genome)]
1) alpha-D-Glucose => alpha-D-Glucose 6-phosphate. ATP + alpha-D-Glucose <=> ADP + alpha-D-Glucose 6-phosphate (R01786, EC 2.7.1.2). Catalysed by glucokinase: CSK29544_02058.
2) alpha-D-Glucose 6-phosphate <=> D-Fructose 6-phosphate (R13199, EC 5.3.1.9). Catalysed by glucose-6-phosphate isomerase: CSK29544_01353.
3) D-Fructose 6-phosphate => D-Fructose 1,6-bisphosphate. ATP + D-Fructose 6-phosphate <=> ADP + D-Fructose 1,6-bisphosphate (R00756, EC 2.7.1.11). Catalysed by 6-phosphofructokinase 1: CSK29544_01051; 6-phosphofructokinase 2: CSK29544_03421.
4) D-Fructose 1,6-bisphosphate <=> Glycerone phosphate + D-Glyceraldehyde 3-phosphate (R01068, EC 4.1.2.13). Catalysed by fructose-bisphosphate aldolase, class II: CSK29544_01673; fructose-bisphosphate aldolase, class I: CSK29544_02457.
5) Glycerone phosphate <=> D-Glyceraldehyde 3-phosphate. D-Glyceraldehyde 3-phosphate <=> Glycerone phosphate (R01015, EC 5.3.1.1). Catalysed by triosephosphate isomerase (TIM): CSK29544_00779.
6) D-Glyceraldehyde 3-phosphate <=> 3-Phospho-D-glyceroyl phosphate. D-Glyceraldehyde 3-phosphate + Orthophosphate + NAD+ <=> 3-Phospho-D-glyceroyl phosphate + NADH + H+ (R01061, EC 1.2.1.12). Catalysed by glyceraldehyde 3-phosphate dehydrogenase (phosphorylating): CSK29544_03455, CSK29544_04278.
7) 3-Phospho-D-glyceroyl phosphate <=> 3-Phospho-D-glycerate. ATP + 3-Phospho-D-glycerate <=> ADP + 3-Phospho-D-glyceroyl phosphate (R01512, EC 2.7.2.3). Catalysed by phosphoglycerate kinase: CSK29544_01672.
8) 3-Phospho-D-glycerate <=> 2-Phospho-D-glycerate. 2-Phospho-D-glycerate <=> 3-Phospho-D-glycerate (R01518, EC 5.4.2.11, 5.4.2.12). Catalysed by 2,3-bisphosphoglycerate-dependent phosphoglycerate mutase: CSK29544_03892; 2,3-bisphosphoglycerate-independent phosphoglycerate mutase: CSK29544_01040; 2,3-bisphosphoglycerate-dependent phosphoglycerate mutase: CSK29544_00276.
9) 2-Phospho-D-glycerate <=> Phosphoenolpyruvate. 2-Phospho-D-glycerate <=> Phosphoenolpyruvate + H2O (R00658, EC 4.2.1.11). Catalysed by enolase 1/2/3: CSK29544_01772.
10) Phosphoenolpyruvate => Pyruvate. ATP + Pyruvate <=> ADP + Phosphoenolpyruvate (R00200, EC 2.7.1.40). Catalysed by pyruvate kinase: CSK29544_03378, CSK29544_02696.

[Gluconeogenesis, oxaloacetate => fructose-6P (module M00003, complete in this genome)]
1) Oxaloacetate => Phosphoenolpyruvate. ATP + Oxaloacetate <=> ADP + Phosphoenolpyruvate + CO2 (R00341, EC 4.1.1.49). Catalysed by phosphoenolpyruvate carboxykinase (ATP): CSK29544_01225.
2) Phosphoenolpyruvate <=> 2-Phospho-D-glycerate. Reaction R00658 (CSK29544_01772), as in step 9 of module M00001.
3) 2-Phospho-D-glycerate <=> 3-Phospho-D-glycerate. Reaction R01518 (CSK29544_03892, CSK29544_01040, CSK29544_00276), as in step 8 of module M00001.
4) 3-Phospho-D-glycerate <=> 3-Phospho-D-glyceroyl phosphate. Reaction R01512 (CSK29544_01672), as in step 7 of module M00001.
5) 3-Phospho-D-glyceroyl phosphate <=> D-Glyceraldehyde 3-phosphate. Reaction R01061 (CSK29544_03455, CSK29544_04278), as in step 6 of module M00001.
6) D-Glyceraldehyde 3-phosphate <=> Glycerone phosphate. Reaction R01015 (CSK29544_00779), as in step 5 of module M00001.
7) Glycerone phosphate + D-Glyceraldehyde 3-phosphate <=> D-Fructose 1,6-bisphosphate. Reaction R01068 (CSK29544_01673, CSK29544_02457), as in step 4 of module M00001.
8) D-Fructose 1,6-bisphosphate => D-Fructose 6-phosphate. D-Fructose 1,6-bisphosphate + H2O <=> D-Fructose 6-phosphate + Orthophosphate (R00762, EC 3.1.3.11). Catalysed by fructose-1,6-bisphosphatase II: CSK29544_00783; fructose-1,6-bisphosphatase I: CSK29544_01514.

[Pyruvate oxidation, pyruvate => acetyl-CoA (module M00307, complete in this genome)]
1) Pyruvate + Thiamin diphosphate => 2-(alpha-Hydroxyethyl)thiamine diphosphate. Pyruvate + Thiamin diphosphate <=> 2-(alpha-Hydroxyethyl)thiamine diphosphate + CO2 (R00014, EC 1.2.4.1). Catalysed by pyruvate dehydrogenase E1 component: CSK29544_00145.
2) 2-(alpha-Hydroxyethyl)thiamine diphosphate + Enzyme N6-(lipoyl)lysine <=> [Dihydrolipoyllysine-residue acetyltransferase] S-acetyldihydrolipoyllysine + Thiamin diphosphate (R03270, EC 1.2.4.1). Catalysed by pyruvate dehydrogenase E1 component: CSK29544_00145.
3) [Dihydrolipoyllysine-residue acetyltransferase] S-acetyldihydrolipoyllysine <=> Acetyl-CoA + Enzyme N6-(dihydrolipoyl)lysine. Acetyl-CoA + Enzyme N6-(dihydrolipoyl)lysine <=> CoA + [Dihydrolipoyllysine-residue acetyltransferase] S-acetyldihydrolipoyllysine (R02569, EC 2.3.1.12). Catalysed by pyruvate dehydrogenase E2 component (dihydrolipoyllysine-residue acetyltransferase): CSK29544_00144.
  Alternative to steps 1-3: Pyruvate => Acetyl-CoA. Pyruvate + CoA + NAD+ <=> Acetyl-CoA + CO2 + NADH + H+ (R00209, EC 1.2.1.104). Catalysed by pyruvate dehydrogenase E1 component: CSK29544_00145; dihydrolipoyl dehydrogenase: CSK29544_00143; pyruvate dehydrogenase E2 component (dihydrolipoyllysine-residue acetyltransferase): CSK29544_00144. Alternatively: 2 Reduced ferredoxin + Acetyl-CoA + CO2 + 2 H+ <=> 2 Oxidized ferredoxin + Pyruvate + CoA (R01196, EC 1.2.7.1). Catalysed by pyruvate-ferredoxin/flavodoxin oxidoreductase: CSK29544_02942. Alternatively: Pyruvate + CoA + Oxidized flavodoxin <=> Acetyl-CoA + CO2 + Reduced flavodoxin (R10866, EC 1.2.8.1). Catalysed by pyruvate-ferredoxin/flavodoxin oxidoreductase: CSK29544_02942.
4) Enzyme N6-(dihydrolipoyl)lysine <=> Enzyme N6-(lipoyl)lysine. Enzyme N6-(dihydrolipoyl)lysine + NAD+ <=> Enzyme N6-(lipoyl)lysine + NADH + H+ (R07618, EC 1.8.1.4). Catalysed by dihydrolipoyl dehydrogenase: CSK29544_00143.

[Further reactions]
  alpha-D-Glucose <=> beta-D-Glucose (R01602, EC 5.1.3.3). Catalysed by aldose 1-epimerase: CSK29544_00984, CSK29544_03891.
  beta-D-Glucose => beta-D-Glucose 6-phosphate. ATP + beta-D-Glucose <=> ADP + beta-D-Glucose 6-phosphate (R01600, EC 2.7.1.2). Catalysed by glucokinase: CSK29544_02058.
  alpha-D-Glucose 6-phosphate <=> beta-D-Glucose 6-phosphate (R02739, EC 5.1.3.15, 5.3.1.9). Catalysed by glucose-6-phosphate 1-epimerase: CSK29544_03456; glucose-6-phosphate isomerase: CSK29544_01353.
  alpha-D-Glucose 6-phosphate <=> beta-D-Fructose 6-phosphate (R02740, EC 5.3.1.9). Catalysed by glucose-6-phosphate isomerase: CSK29544_01353.
  Pyruvate <=> Phosphoenolpyruvate. ATP + Pyruvate + H2O <=> AMP + Phosphoenolpyruvate + Orthophosphate (R00199, EC 2.7.9.2). Catalysed by pyruvate, water dikinase: CSK29544_03393.
  Acetate => Acetyl-CoA. ATP + Acetate + CoA <=> AMP + Diphosphate + Acetyl-CoA (R00235, EC 6.2.1.1). Catalysed by acetyl-CoA synthetase: CSK29544_01404.
  Acetaldehyde <=> Acetate. Acetaldehyde + NADP+ + H2O <=> Acetate + NADPH + H+ (R00711, EC 1.2.1.-). Catalysed by aldehyde dehydrogenase: CSK29544_02937.
  (S)-Lactate <=> Pyruvate. (S)-Lactate + NAD+ <=> Pyruvate + NADH + H+ (R00703, EC 1.1.1.27). Catalysed by L-lactate dehydrogenase: CSK29544_03098.
  Ethanol <=> Acetaldehyde. Ethanol + NADP+ <=> Acetaldehyde + NADPH + H+ (R00746, EC 1.1.1.2). Catalysed by alcohol/geraniol dehydrogenase (NADP+): CSK29544_00388; alcohol dehydrogenase (NADP+): CSK29544_03148, CSK29544_01061.
  Ethanol <=> Acetaldehyde. Ethanol + NAD+ <=> Acetaldehyde + NADH + H+ (R00754, EC 1.1.1.1). Catalysed by S-(hydroxymethyl)glutathione dehydrogenase / alcohol dehydrogenase: CSK29544_02970; acetaldehyde dehydrogenase / alcohol dehydrogenase: CSK29544_02837; alcohol dehydrogenase, propanol-preferring: CSK29544_02938; alcohol dehydrogenase: CSK29544_00790.
  D-Glucose 1-phosphate => alpha-D-Glucose. D-Glucose 1-phosphate + H2O <=> alpha-D-Glucose + Orthophosphate (R00947, EC 3.1.3.10). Catalysed by glucose-1-phosphatase: CSK29544_00990.
  D-Glucose 1-phosphate <=> alpha-D-Glucose 6-phosphate (R00959, EC 5.4.2.2). Catalysed by phosphoglucomutase: CSK29544_03944.
  D-Glucose => alpha-D-Glucose 6-phosphate. Protein N(pi)-phospho-L-histidine + D-Glucose <=> Protein histidine + alpha-D-Glucose 6-phosphate (R02738, EC 2.7.1.199). Catalysed by sugar PTS system EIIA component: CSK29544_02037; glucose PTS system EIICB or EIICBA component: CSK29544_03592; maltose/glucose PTS system EIICB component: CSK29544_03250, CSK29544_01775, CSK29544_01946, CSK29544_03264; glucose PTS system EIICBA or EIICB component: CSK29544_04045.
  Salicin => Salicin 6-phosphate. Protein N(pi)-phospho-L-histidine + Salicin <=> Protein histidine + Salicin 6-phosphate (R04394, EC 2.7.1.-). Catalysed by beta-glucoside (arbutin/salicin/cellobiose) PTS system EIICB component: CSK29544_00338; sugar PTS system EIIA component: CSK29544_02037.
  Salicin 6-phosphate => beta-D-Glucose 6-phosphate. Salicin 6-phosphate + H2O <=> Salicyl alcohol + beta-D-Glucose 6-phosphate (R05134, EC 3.2.1.86). Catalysed by 6-phospho-beta-glucosidase: CSK29544_03399; 6-phospho-beta-glucosidase: CSK29544_01691, CSK29544_03306, CSK29544_03848, CSK29544_03849, CSK29544_00337, CSK29544_01725.
  Arbutin => Arbutin 6-phosphate. Protein N(pi)-phospho-L-histidine + Arbutin <=> Protein histidine + Arbutin 6-phosphate (R05132, EC 2.7.1.-). Catalysed by beta-glucoside (arbutin/salicin/cellobiose) PTS system EIICB component: CSK29544_00338; sugar PTS system EIIA component: CSK29544_02037.
  Arbutin 6-phosphate => beta-D-Glucose 6-phosphate. Arbutin 6-phosphate + H2O <=> Hydroquinone + beta-D-Glucose 6-phosphate (R05133, EC 3.2.1.86). Catalysed by 6-phospho-beta-glucosidase: CSK29544_03399; 6-phospho-beta-glucosidase: CSK29544_01691, CSK29544_03306, CSK29544_03848, CSK29544_03849, CSK29544_00337, CSK29544_01725.

[Compounds on the reference map, across all species]
Pyruvate; Acetyl-CoA; D-Glucose; Acetate; Oxaloacetate; Thiamin diphosphate; Phosphoenolpyruvate; Acetaldehyde; D-Fructose 6-phosphate; D-Glucose 1-phosphate; Glycerone phosphate; D-Glyceraldehyde 3-phosphate; (S)-Lactate; 3-Phospho-D-glycerate; beta-D-Glucose; 3-Phospho-D-glyceroyl phosphate; alpha-D-Glucose; D-Fructose 1,6-bisphosphate; Ethanol; 2-Phospho-D-glycerate; alpha-D-Glucose 6-phosphate; 2,3-Bisphospho-D-glycerate; beta-D-Glucose 6-phosphate; Salicin; 2-(alpha-Hydroxyethyl)thiamine diphosphate; Arbutin; Arbutin 6-phosphate; Salicin 6-phosphate; Enzyme N6-(lipoyl)lysine; Enzyme N6-(dihydrolipoyl)lysine; [Dihydrolipoyllysine-residue acetyltransferase] S-acetyldihydrolipoyllysine

[Modules complete in this genome]
  Glycolysis, core module involving three-carbon compounds (M00002)
  Gluconeogenesis, oxaloacetate => fructose-6P (M00003)
  Glycolysis (Embden-Meyerhof pathway), glucose => pyruvate (M00001)
  Pyruvate oxidation, pyruvate => acetyl-CoA (M00307)

[Related pathways]
  Citrate cycle (TCA cycle); Pentose phosphate pathway; Starch and sucrose metabolism; Pyruvate metabolism; Propanoate metabolism
